Metabolic pathways - Coccomyxa subellipsoidea (part 2 of 11)
KEGG pathway csl01100
Organism: Coccomyxa subellipsoidea (Eukaryotes > Plants > Green algae > Trebouxiophyceae)
The steps and any description are KEGG's general ones. This genome's genes are matched to them by orthology.

Reductive pentose phosphate cycle (Calvin cycle) (module M00165, complete in this genome)
8. D-Erythrose 4-phosphate + Glycerone phosphate <=> Sedoheptulose 1,7-bisphosphate. Sedoheptulose 1,7-bisphosphate <=> Glycerone phosphate + D-Erythrose 4-phosphate (R01829, EC 4.1.2.13). Catalysed by fructose-bisphosphate aldolase, class I: COCSUDRAFT_11707, COCSUDRAFT_29980, COCSUDRAFT_34109, COCSUDRAFT_52754.
9. From the product of step 7: D-Erythrose 4-phosphate + D-Fructose 6-phosphate <=> Sedoheptulose 7-phosphate + D-Glyceraldehyde 3-phosphate. Sedoheptulose 7-phosphate + D-Glyceraldehyde 3-phosphate <=> D-Erythrose 4-phosphate + D-Fructose 6-phosphate (R08575, EC 2.2.1.2). Catalysed by transaldolase: COCSUDRAFT_52130, COCSUDRAFT_64567.
10. From the product of step 8: Sedoheptulose 1,7-bisphosphate <=> Sedoheptulose 7-phosphate. Sedoheptulose 1,7-bisphosphate + H2O <=> Sedoheptulose 7-phosphate + Orthophosphate (R01845, EC 3.1.3.37). Catalysed by sedoheptulose-bisphosphatase: COCSUDRAFT_38677.
11. Sedoheptulose 7-phosphate + D-Glyceraldehyde 3-phosphate <=> D-Ribose 5-phosphate + D-Xylulose 5-phosphate (R01641, EC 2.2.1.1). Catalysed by transketolase: COCSUDRAFT_54865.
12. D-Ribose 5-phosphate <=> D-Ribulose 5-phosphate (R01056, EC 5.3.1.6). Catalysed by ribose 5-phosphate isomerase A: COCSUDRAFT_13339, COCSUDRAFT_60699, COCSUDRAFT_60863.
13. From the product of step 11: D-Xylulose 5-phosphate <=> D-Ribulose 5-phosphate. D-Ribulose 5-phosphate <=> D-Xylulose 5-phosphate (R01529, EC 5.1.3.1). Catalysed by ribulose-phosphate 3-epimerase: COCSUDRAFT_30748.
14. D-Ribulose 5-phosphate <=> D-Ribulose 1,5-bisphosphate. ATP + D-Ribulose 5-phosphate <=> ADP + D-Ribulose 1,5-bisphosphate (R01523, EC 2.7.1.19). Catalysed by phosphoribulokinase: COCSUDRAFT_35084.

Citrate cycle (TCA cycle, Krebs cycle) (module M00009, complete in this genome)
1. Acetyl-CoA + Oxaloacetate <=> Citrate. Citrate + CoA <=> Acetyl-CoA + H2O + Oxaloacetate (R00351, EC 2.3.3.1). Catalysed by citrate synthase: COCSUDRAFT_29458, COCSUDRAFT_52535.
2. Citrate <=> Isocitrate. Citrate <=> cis-Aconitate + H2O (R01325, EC 4.2.1.3). Catalysed by aconitate hydratase: COCSUDRAFT_27212. Then: Isocitrate <=> cis-Aconitate + H2O (R01900, EC 4.2.1.3). Catalysed by aconitate hydratase: COCSUDRAFT_27212. Alternatively: Citrate <=> Isocitrate (R01324, EC 4.2.1.3). Catalysed by aconitate hydratase: COCSUDRAFT_27212.
3. Isocitrate <=> 2-Oxoglutarate. Isocitrate + NADP+ <=> Oxalosuccinate + NADPH + H+ (R01899, EC 1.1.1.42). Catalysed by isocitrate dehydrogenase: COCSUDRAFT_57881. Then: Oxalosuccinate <=> 2-Oxoglutarate + CO2 (R00268, EC 1.1.1.42). Catalysed by isocitrate dehydrogenase: COCSUDRAFT_57881. Alternatively: Isocitrate + NADP+ <=> 2-Oxoglutarate + CO2 + NADPH + H+ (R00267, EC 1.1.1.42). Catalysed by isocitrate dehydrogenase: COCSUDRAFT_57881. Alternatively: Isocitrate + NAD+ <=> 2-Oxoglutarate + CO2 + NADH + H+ (R00709, EC 1.1.1.41). Catalysed by isocitrate dehydrogenase (NAD+): COCSUDRAFT_47333, COCSUDRAFT_65965.
4. 2-Oxoglutarate + Enzyme N6-(lipoyl)lysine => [Dihydrolipoyllysine-residue succinyltransferase] S-succinyldihydrolipoyllysine. 2-Oxoglutarate + Thiamin diphosphate <=> 3-Carboxy-1-hydroxypropyl-ThPP + CO2 (R00621, EC 1.2.4.2). Catalysed by 2-oxoglutarate dehydrogenase E1 component: COCSUDRAFT_31412, COCSUDRAFT_47257. Then: 3-Carboxy-1-hydroxypropyl-ThPP + Enzyme N6-(lipoyl)lysine <=> [Dihydrolipoyllysine-residue succinyltransferase] S-succinyldihydrolipoyllysine + Thiamin diphosphate (R03316, EC 1.2.4.2). Catalysed by 2-oxoglutarate dehydrogenase E1 component: COCSUDRAFT_31412, COCSUDRAFT_47257. Alternatively: 2-Oxoglutarate + Enzyme N6-(lipoyl)lysine <=> [Dihydrolipoyllysine-residue succinyltransferase] S-succinyldihydrolipoyllysine + CO2 (R01700, EC 1.2.4.2). Catalysed by 2-oxoglutarate dehydrogenase E1 component: COCSUDRAFT_31412, COCSUDRAFT_47257.
5. [Dihydrolipoyllysine-residue succinyltransferase] S-succinyldihydrolipoyllysine => Succinyl-CoA + Enzyme N6-(dihydrolipoyl)lysine. Succinyl-CoA + Enzyme N6-(dihydrolipoyl)lysine <=> CoA + [Dihydrolipoyllysine-residue succinyltransferase] S-succinyldihydrolipoyllysine (R02570, EC 2.3.1.61). Catalysed by 2-oxoglutarate dehydrogenase E2 component (dihydrolipoamide succinyltransferase): COCSUDRAFT_39599.
6. Enzyme N6-(dihydrolipoyl)lysine <=> Enzyme N6-(lipoyl)lysine. Enzyme N6-(dihydrolipoyl)lysine + NAD+ <=> Enzyme N6-(lipoyl)lysine + NADH + H+ (R07618, EC 1.8.1.4). Catalysed by dihydrolipoyl dehydrogenase: COCSUDRAFT_35270, COCSUDRAFT_67663.
7. Succinyl-CoA <=> Succinate. GTP + Succinate + CoA <=> GDP + Orthophosphate + Succinyl-CoA (R00432, EC 6.2.1.4). Catalysed by succinyl-CoA synthetase alpha subunit: COCSUDRAFT_54634; succinyl-CoA synthetase beta subunit: COCSUDRAFT_31222. Alternatively: ITP + Succinate + CoA <=> IDP + Orthophosphate + Succinyl-CoA (R00727, EC 6.2.1.4). Catalysed by succinyl-CoA synthetase alpha subunit: COCSUDRAFT_54634; succinyl-CoA synthetase beta subunit: COCSUDRAFT_31222.
8. Succinate <=> Fumarate. Quinone + Succinate <=> Hydroquinone + Fumarate (R02164, EC 1.3.5.1). Catalysed by succinate dehydrogenase (ubiquinone) flavoprotein subunit: COCSUDRAFT_54390; succinate dehydrogenase (ubiquinone) iron-sulfur subunit: COCSUDRAFT_15932; succinate dehydrogenase (ubiquinone) cytochrome b560 subunit: COCSUDRAFT_52339; succinate dehydrogenase (ubiquinone) membrane anchor subunit: COCSUDRAFT_52340.
9. Fumarate <=> (S)-Malate. (S)-Malate <=> Fumarate + H2O (R01082, EC 4.2.1.2). Catalysed by fumarate hydratase, class II: COCSUDRAFT_12444.
10. (S)-Malate <=> Oxaloacetate. (S)-Malate + NAD+ <=> Oxaloacetate + NADH + H+ (R00342, EC 1.1.1.37). Catalysed by malate dehydrogenase: COCSUDRAFT_22780, COCSUDRAFT_29829; malate dehydrogenase: COCSUDRAFT_14794, COCSUDRAFT_22460, COCSUDRAFT_54363.

Tocopherol/tocotorienol biosynthesis, homogentisate + phytyl/geranylgeranyl-PP => tocopherol/tocotorienol (module M00112, complete in this genome)
1. Phytyl diphosphate + Homogentisate <=> 2-Methyl-6-phytylquinol. Phytyl diphosphate + Homogentisate <=> 2-Methyl-6-phytylquinol + Diphosphate + CO2 (R07500, EC 2.5.1.115). Catalysed by homogentisate phytyltransferase / homogentisate geranylgeranyltransferase: COCSUDRAFT_31305.
2. 2-Methyl-6-phytylquinol <=> 2,3-Dimethyl-5-phytylquinol. 2-Methyl-6-phytylquinol + S-Adenosyl-L-methionine <=> 2,3-Dimethyl-5-phytylquinol + S-Adenosyl-L-homocysteine (R07501, EC 2.1.1.295). Catalysed by MPBQ/MSBQ methyltransferase: COCSUDRAFT_12124; MPBQ/MSBQ methyltransferase: COCSUDRAFT_58884.
3. 2,3-Dimethyl-5-phytylquinol <=> gamma-Tocopherol (R07502, EC 5.5.1.24). Catalysed by tocopherol cyclase: COCSUDRAFT_12504.
4. gamma-Tocopherol <=> alpha-Tocopherol. S-Adenosyl-L-methionine + gamma-Tocopherol <=> S-Adenosyl-L-homocysteine + alpha-Tocopherol (R07236, EC 2.1.1.95). Catalysed by tocopherol O-methyltransferase: COCSUDRAFT_33371.
5. From the product of step 1: 2-Methyl-6-phytylquinol <=> delta-Tocopherol (R07503, EC 5.5.1.24). Catalysed by tocopherol cyclase: COCSUDRAFT_12504.
6. delta-Tocopherol <=> beta-Tocopherol. delta-Tocopherol + S-Adenosyl-L-methionine <=> beta-Tocopherol + S-Adenosyl-L-homocysteine (R07504, EC 2.1.1.95). Catalysed by tocopherol O-methyltransferase: COCSUDRAFT_33371.
7. From the substrate of step 1: Geranylgeranyl diphosphate + Homogentisate <=> 6-Geranylgeranyl-2-methylbenzene-1,4-diol. Geranylgeranyl diphosphate + Homogentisate <=> Diphosphate + 6-Geranylgeranyl-2-methylbenzene-1,4-diol + CO2 (R10708, EC 2.5.1.116). Catalysed by homogentisate phytyltransferase / homogentisate geranylgeranyltransferase: COCSUDRAFT_31305.
8. 6-Geranylgeranyl-2-methylbenzene-1,4-diol <=> 6-Geranylgeranyl-2,3-dimethylbenzene-1,4-diol. S-Adenosyl-L-methionine + 6-Geranylgeranyl-2-methylbenzene-1,4-diol <=> S-Adenosyl-L-homocysteine + 6-Geranylgeranyl-2,3-dimethylbenzene-1,4-diol (R10710, EC 2.1.1.295). Catalysed by MPBQ/MSBQ methyltransferase: COCSUDRAFT_12124; MPBQ/MSBQ methyltransferase: COCSUDRAFT_58884.
9. 6-Geranylgeranyl-2,3-dimethylbenzene-1,4-diol <=> gamma-Tocotrienol. gamma-Tocotrienol <=> 6-Geranylgeranyl-2,3-dimethylbenzene-1,4-diol (R10624, EC 5.5.1.24). Catalysed by tocopherol cyclase: COCSUDRAFT_12504.
10. gamma-Tocotrienol <=> alpha-Tocotrienol. S-Adenosyl-L-methionine + gamma-Tocotrienol <=> S-Adenosyl-L-homocysteine + alpha-Tocotrienol (R10491, EC 2.1.1.95). Catalysed by tocopherol O-methyltransferase: COCSUDRAFT_33371.
11. From the product of step 7: 6-Geranylgeranyl-2-methylbenzene-1,4-diol <=> delta-Tocotrienol. delta-Tocotrienol <=> 6-Geranylgeranyl-2-methylbenzene-1,4-diol (R10623, EC 5.5.1.24). Catalysed by tocopherol cyclase: COCSUDRAFT_12504.
12. delta-Tocotrienol <=> beta-Tocotrienol. S-Adenosyl-L-methionine + delta-Tocotrienol <=> S-Adenosyl-L-homocysteine + beta-Tocotrienol (R10492, EC 2.1.1.95). Catalysed by tocopherol O-methyltransferase: COCSUDRAFT_33371.

Pentose phosphate pathway (Pentose phosphate cycle) (module M00004, complete in this genome)
1. beta-D-Glucose 6-phosphate <=> D-Glucono-1,5-lactone 6-phosphate. beta-D-Glucose 6-phosphate + NADP+ <=> D-Glucono-1,5-lactone 6-phosphate + NADPH + H+ (R02736, EC 1.1.1.363, 1.1.1.49). Catalysed by glucose-6-phosphate 1-dehydrogenase: COCSUDRAFT_39093, COCSUDRAFT_66151. Alternatively: beta-D-Glucose 6-phosphate + NAD+ <=> D-Glucono-1,5-lactone 6-phosphate + NADH + H+ (R10907, EC 1.1.1.363). Catalysed by glucose-6-phosphate 1-dehydrogenase: COCSUDRAFT_39093, COCSUDRAFT_66151.
2. D-Glucono-1,5-lactone 6-phosphate <=> 6-Phospho-D-gluconate. D-Glucono-1,5-lactone 6-phosphate + H2O <=> 6-Phospho-D-gluconate (R02035, EC 3.1.1.31). Catalysed by 6-phosphogluconolactonase: COCSUDRAFT_48100.
3. 6-Phospho-D-gluconate <=> D-Ribulose 5-phosphate. 6-Phospho-D-gluconate + NADP+ <=> D-Ribulose 5-phosphate + CO2 + NADPH + H+ (R01528, EC 1.1.1.44). Catalysed by 6-phosphogluconate dehydrogenase: COCSUDRAFT_27305. Alternatively: 6-Phospho-D-gluconate + NAD+ <=> D-Ribulose 5-phosphate + CO2 + NADH + H+ (R10221, EC 1.1.1.343). Catalysed by 6-phosphogluconate dehydrogenase: COCSUDRAFT_27305.
4. D-Ribulose 5-phosphate <=> D-Xylulose 5-phosphate. Reaction R01529 (COCSUDRAFT_30748), as in step 13 of module M00165.
5. From the product of step 3: D-Ribulose 5-phosphate <=> D-Ribose 5-phosphate. Reaction R01056 (COCSUDRAFT_13339, COCSUDRAFT_60699, COCSUDRAFT_60863), as in step 12 of module M00165.
6. D-Ribose 5-phosphate + D-Xylulose 5-phosphate <=> Sedoheptulose 7-phosphate + D-Glyceraldehyde 3-phosphate. Reaction R01641 (COCSUDRAFT_54865), as in step 11 of module M00165.
7. Sedoheptulose 7-phosphate + D-Glyceraldehyde 3-phosphate <=> D-Erythrose 4-phosphate + D-Fructose 6-phosphate. Reaction R08575 (COCSUDRAFT_52130, COCSUDRAFT_64567), as in step 9 of module M00165.
8. D-Erythrose 4-phosphate + D-Xylulose 5-phosphate <=> D-Fructose 6-phosphate + D-Glyceraldehyde 3-phosphate. Reaction R01067 (COCSUDRAFT_54865), as in step 7 of module M00165.
9. D-Fructose 6-phosphate <=> alpha-D-Glucose 6-phosphate. alpha-D-Glucose 6-phosphate <=> D-Fructose 6-phosphate (R13199, EC 5.3.1.9). Catalysed by glucose-6-phosphate isomerase: COCSUDRAFT_13058.
10. alpha-D-Glucose 6-phosphate <=> beta-D-Glucose 6-phosphate (R02739, EC 5.1.3.15, 5.3.1.9). Catalysed by glucose-6-phosphate 1-epimerase: COCSUDRAFT_27091, COCSUDRAFT_35341, COCSUDRAFT_66177; glucose-6-phosphate isomerase: COCSUDRAFT_13058.

Valine/isoleucine biosynthesis, pyruvate => valine / 2-oxobutanoate => isoleucine (module M00019, complete in this genome)
1. Pyruvate <=> (S)-2-Acetolactate. (S)-2-Acetolactate + CO2 <=> 2 Pyruvate (R00226, EC 2.2.1.6). Catalysed by acetolactate synthase I/II/III large subunit: COCSUDRAFT_37553; acetolactate synthase I/III small subunit: COCSUDRAFT_65817.
2. (S)-2-Acetolactate <=> 3-Hydroxy-3-methyl-2-oxobutanoic acid (R05071, EC 1.1.1.86). Catalysed by ketol-acid reductoisomerase: COCSUDRAFT_33234.
3. 3-Hydroxy-3-methyl-2-oxobutanoic acid => (R)-2,3-Dihydroxy-3-methylbutanoate. (R)-2,3-Dihydroxy-3-methylbutanoate + NADP+ <=> 3-Hydroxy-3-methyl-2-oxobutanoic acid + NADPH + H+ (R04440, EC 1.1.1.86). Catalysed by ketol-acid reductoisomerase: COCSUDRAFT_33234.
* Alternative to steps 2-3: (S)-2-Acetolactate => (R)-2,3-Dihydroxy-3-methylbutanoate. (R)-2,3-Dihydroxy-3-methylbutanoate + NADP+ <=> (S)-2-Acetolactate + NADPH + H+ (R04439, EC 1.1.1.86). Catalysed by ketol-acid reductoisomerase: COCSUDRAFT_33234.
4. (R)-2,3-Dihydroxy-3-methylbutanoate <=> 3-Methyl-2-oxobutanoic acid. (R)-2,3-Dihydroxy-3-methylbutanoate <=> 3-Methyl-2-oxobutanoic acid + H2O (R04441, EC 4.2.1.9). Catalysed by dihydroxy-acid dehydratase: COCSUDRAFT_35014.
5. 3-Methyl-2-oxobutanoic acid <=> L-Valine. L-Valine + 2-Oxoglutarate <=> 3-Methyl-2-oxobutanoic acid + L-Glutamate (R01214, EC 2.6.1.42). Catalysed by branched-chain amino acid aminotransferase: COCSUDRAFT_26582, COCSUDRAFT_63092.
6. New starting compound: 2-Oxobutanoate <=> (S)-2-Aceto-2-hydroxybutanoate. Pyruvate + 2-Oxobutanoate <=> (S)-2-Aceto-2-hydroxybutanoate + CO2 (R08648, EC 2.2.1.6). Catalysed by acetolactate synthase I/II/III large subunit: COCSUDRAFT_37553; acetolactate synthase I/III small subunit: COCSUDRAFT_65817.
7. (S)-2-Aceto-2-hydroxybutanoate <=> (R)-3-Hydroxy-3-methyl-2-oxopentanoate (R05069, EC 1.1.1.86). Catalysed by ketol-acid reductoisomerase: COCSUDRAFT_33234.
8. (R)-3-Hydroxy-3-methyl-2-oxopentanoate => (R)-2,3-Dihydroxy-3-methylpentanoate. (R)-2,3-Dihydroxy-3-methylpentanoate + NADP+ <=> (R)-3-Hydroxy-3-methyl-2-oxopentanoate + NADPH + H+ (R05068, EC 1.1.1.86). Catalysed by ketol-acid reductoisomerase: COCSUDRAFT_33234.
9. (R)-2,3-Dihydroxy-3-methylpentanoate <=> (S)-3-Methyl-2-oxopentanoic acid. (R)-2,3-Dihydroxy-3-methylpentanoate <=> (S)-3-Methyl-2-oxopentanoic acid + H2O (R05070, EC 4.2.1.9). Catalysed by dihydroxy-acid dehydratase: COCSUDRAFT_35014.
10. (S)-3-Methyl-2-oxopentanoic acid <=> L-Isoleucine. L-Isoleucine + 2-Oxoglutarate <=> (S)-3-Methyl-2-oxopentanoic acid + L-Glutamate (R02199, EC 2.6.1.42). Catalysed by branched-chain amino acid aminotransferase: COCSUDRAFT_26582, COCSUDRAFT_63092.

Glycolysis (Embden-Meyerhof pathway), glucose => pyruvate (module M00001, complete in this genome)
1. alpha-D-Glucose <=> alpha-D-Glucose 6-phosphate. ATP + alpha-D-Glucose <=> ADP + alpha-D-Glucose 6-phosphate (R01786, EC 2.7.1.1, 2.7.1.2). Catalysed by hexokinase: COCSUDRAFT_24901, COCSUDRAFT_35244; glucokinase: COCSUDRAFT_32768.
2. alpha-D-Glucose 6-phosphate <=> D-Fructose 6-phosphate. Reaction R13199 (COCSUDRAFT_13058), as in step 9 of module M00004.
3. D-Fructose 6-phosphate <=> D-Fructose 1,6-bisphosphate. ATP + D-Fructose 6-phosphate <=> ADP + D-Fructose 1,6-bisphosphate (R00756, EC 2.7.1.11). Catalysed by 6-phosphofructokinase 1: COCSUDRAFT_11132, COCSUDRAFT_52357.
4. D-Fructose 1,6-bisphosphate <=> Glycerone phosphate + D-Glyceraldehyde 3-phosphate. Reaction R01068 (COCSUDRAFT_11707, COCSUDRAFT_29980, COCSUDRAFT_34109, COCSUDRAFT_52754), as in step 5 of module M00165.
5. Glycerone phosphate <=> D-Glyceraldehyde 3-phosphate. Reaction R01015 (COCSUDRAFT_30774, COCSUDRAFT_32333), as in step 4 of module M00165.
6. D-Glyceraldehyde 3-phosphate <=> 3-Phospho-D-glyceroyl phosphate. Reaction R01061 (COCSUDRAFT_26453, COCSUDRAFT_53355), as in step 3 of module M00165. Alternatively: Reaction R01063 (COCSUDRAFT_38051), as in step 3 of module M00165.
7. 3-Phospho-D-glyceroyl phosphate <=> 3-Phospho-D-glycerate. Reaction R01512 (COCSUDRAFT_17028, COCSUDRAFT_39868, COCSUDRAFT_53354), as in step 2 of module M00165.
8. 3-Phospho-D-glycerate <=> 2-Phospho-D-glycerate. 2-Phospho-D-glycerate <=> 3-Phospho-D-glycerate (R01518, EC 5.4.2.11, 5.4.2.12). Catalysed by 2,3-bisphosphoglycerate-independent phosphoglycerate mutase: COCSUDRAFT_35522, COCSUDRAFT_66530; 2,3-bisphosphoglycerate-dependent phosphoglycerate mutase: COCSUDRAFT_15989.
9. 2-Phospho-D-glycerate <=> Phosphoenolpyruvate. 2-Phospho-D-glycerate <=> Phosphoenolpyruvate + H2O (R00658, EC 4.2.1.11). Catalysed by enolase 1/2/3: COCSUDRAFT_35576, COCSUDRAFT_38308.
10. Phosphoenolpyruvate <=> Pyruvate. ATP + Pyruvate <=> ADP + Phosphoenolpyruvate (R00200, EC 2.7.1.40). Catalysed by pyruvate kinase: COCSUDRAFT_32937, COCSUDRAFT_37338, COCSUDRAFT_53369, COCSUDRAFT_61449, COCSUDRAFT_67234.

Photorespiration (module M00532, complete in this genome)
1. D-Ribulose 1,5-bisphosphate <=> 2-Phosphoglycolate + 3-Phospho-D-glycerate. D-Ribulose 1,5-bisphosphate + Oxygen <=> 3-Phospho-D-glycerate + 2-Phosphoglycolate (R03140, EC 4.1.1.39). Catalysed by ribulose-bisphosphate carboxylase large chain: rbcL; ribulose-bisphosphate carboxylase small chain: COCSUDRAFT_65708.
2. 2-Phosphoglycolate <=> Glycolate. 2-Phosphoglycolate + H2O <=> Glycolate + Orthophosphate (R01334, EC 3.1.3.18). Catalysed by phosphoglycolate phosphatase: COCSUDRAFT_61099.
3. Glycolate + Oxygen <=> Glyoxylate + Hydrogen peroxide (R00475, EC 1.1.3.15). Catalysed by (S)-2-hydroxy-acid oxidase: COCSUDRAFT_28454.
4. Hydrogen peroxide => Oxygen. 2 Hydrogen peroxide <=> Oxygen + 2 H2O (R00009, EC 1.11.1.6). Catalysed by catalase: COCSUDRAFT_15220, COCSUDRAFT_25301, COCSUDRAFT_37867, COCSUDRAFT_38659.
5. From the product of step 3: Glyoxylate + L-Glutamate <=> 2-Oxoglutarate + Glycine. Glycine + 2-Oxoglutarate <=> Glyoxylate + L-Glutamate (R00372, EC 2.6.1.4, 2.6.1.44). Catalysed by alanine-glyoxylate transaminase / (R)-3-amino-2-methylpropionate-pyruvate transaminase: COCSUDRAFT_29200; alanine-glyoxylate transaminase / serine-glyoxylate transaminase / serine-pyruvate transaminase: COCSUDRAFT_23313, COCSUDRAFT_53254, COCSUDRAFT_66174; glutamate--glyoxylate aminotransferase: COCSUDRAFT_26706.
* Alternative to step 5: Glyoxylate <=> Glycine. L-Alanine + Glyoxylate <=> Pyruvate + Glycine (R00369, EC 2.6.1.44). Catalysed by alanine-glyoxylate transaminase / (R)-3-amino-2-methylpropionate-pyruvate transaminase: COCSUDRAFT_29200; alanine-glyoxylate transaminase / serine-glyoxylate transaminase / serine-pyruvate transaminase: COCSUDRAFT_23313, COCSUDRAFT_53254, COCSUDRAFT_66174; glutamate--glyoxylate aminotransferase: COCSUDRAFT_26706.
6. Glycine <=> L-Serine. 5,10-Methylenetetrahydrofolate + Glycine + H2O <=> Tetrahydrofolate + L-Serine (R00945, EC 2.1.2.1). Catalysed by glycine hydroxymethyltransferase: COCSUDRAFT_59654, COCSUDRAFT_65461.
7. L-Serine + Glyoxylate <=> Hydroxypyruvate + Glycine (R00588, EC 2.6.1.45). Catalysed by alanine-glyoxylate transaminase / serine-glyoxylate transaminase / serine-pyruvate transaminase: COCSUDRAFT_23313, COCSUDRAFT_53254, COCSUDRAFT_66174.
8. Hydroxypyruvate <=> D-Glycerate. D-Glycerate + NAD+ <=> Hydroxypyruvate + NADH + H+ (R01388, EC 1.1.1.29). Catalysed by glycerate dehydrogenase: COCSUDRAFT_23324. Alternatively: D-Glycerate + NADP+ <=> Hydroxypyruvate + NADPH + H+ (R01392, EC 1.1.1.79). Catalysed by glyoxylate/succinic semialdehyde reductase: COCSUDRAFT_14707.
9. D-Glycerate <=> 3-Phospho-D-glycerate. ATP + D-Glycerate <=> ADP + 3-Phospho-D-glycerate (R01514, EC 2.7.1.31). Catalysed by D-glycerate 3-kinase: COCSUDRAFT_33494.
10. From the product of step 7: Glycine <=> Ammonia. Glycine + Tetrahydrofolate + NAD+ <=> 5,10-Methylenetetrahydrofolate + Ammonia + CO2 + NADH + H+ (R01221, EC 1.4.1.27). Catalysed by glycine cleavage system P protein (glycine dehydrogenase): COCSUDRAFT_52793; dihydrolipoyl dehydrogenase: COCSUDRAFT_35270, COCSUDRAFT_67663; glycine cleavage system T protein (aminomethyltransferase): COCSUDRAFT_28888; glycine cleavage system H protein: COCSUDRAFT_17602.

Histidine biosynthesis, PRPP => histidine (module M00026, complete in this genome)
1. 5-Phospho-alpha-D-ribose 1-diphosphate <=> 1-(5-Phospho-D-ribosyl)-ATP. 1-(5-Phospho-D-ribosyl)-ATP + Diphosphate <=> ATP + 5-Phospho-alpha-D-ribose 1-diphosphate (R01071, EC 2.4.2.17). Catalysed by ATP phosphoribosyltransferase: COCSUDRAFT_40356.
2. 1-(5-Phospho-D-ribosyl)-ATP <=> Phosphoribosyl-AMP. 1-(5-Phospho-D-ribosyl)-ATP + H2O <=> Phosphoribosyl-AMP + Diphosphate (R04035, EC 3.6.1.31). Catalysed by phosphoribosyl-AMP cyclohydrolase / phosphoribosyl-ATP pyrophosphohydrolase: COCSUDRAFT_36850.
3. Phosphoribosyl-AMP <=> 5-(5-Phospho-D-ribosylaminoformimino)-1-(5-phosphoribosyl)-imidazole-4-carboxamide. Phosphoribosyl-AMP + H2O <=> 5-(5-Phospho-D-ribosylaminoformimino)-1-(5-phosphoribosyl)-imidazole-4-carboxamide (R04037, EC 3.5.4.19). Catalysed by phosphoribosyl-AMP cyclohydrolase / phosphoribosyl-ATP pyrophosphohydrolase: COCSUDRAFT_36850.
4. 5-(5-Phospho-D-ribosylaminoformimino)-1-(5-phosphoribosyl)-imidazole-4-carboxamide <=> N-(5'-Phospho-D-1'-ribulosylformimino)-5-amino-1-(5''-phospho-D-ribosyl)-4-imidazolecarboxamide (R04640, EC 5.3.1.16). Catalysed by phosphoribosylformimino-5-aminoimidazole carboxamide ribotide isomerase: COCSUDRAFT_54436.
5. N-(5'-Phospho-D-1'-ribulosylformimino)-5-amino-1-(5''-phospho-D-ribosyl)-4-imidazolecarboxamide <=> D-erythro-1-(Imidazol-4-yl)glycerol 3-phosphate. N-(5'-Phospho-D-1'-ribulosylformimino)-5-amino-1-(5''-phospho-D-ribosyl)-4-imidazolecarboxamide + L-Glutamine <=> D-erythro-1-(Imidazol-4-yl)glycerol 3-phosphate + 1-(5'-Phosphoribosyl)-5-amino-4-imidazolecarboxamide + L-Glutamate (R04558, EC 4.3.2.10). Catalysed by imidazole glycerol-phosphate synthase: COCSUDRAFT_28990.
6. D-erythro-1-(Imidazol-4-yl)glycerol 3-phosphate <=> 3-(Imidazol-4-yl)-2-oxopropyl phosphate. D-erythro-1-(Imidazol-4-yl)glycerol 3-phosphate <=> 3-(Imidazol-4-yl)-2-oxopropyl phosphate + H2O (R03457, EC 4.2.1.19). Catalysed by imidazoleglycerol-phosphate dehydratase: COCSUDRAFT_38515.
7. 3-(Imidazol-4-yl)-2-oxopropyl phosphate <=> L-Histidinol phosphate. L-Histidinol phosphate + 2-Oxoglutarate <=> 3-(Imidazol-4-yl)-2-oxopropyl phosphate + L-Glutamate (R03243, EC 2.6.1.9). Catalysed by histidinol-phosphate aminotransferase: COCSUDRAFT_20907.
8. L-Histidinol phosphate <=> L-Histidinol. L-Histidinol phosphate + H2O <=> L-Histidinol + Orthophosphate (R03013, EC 3.1.3.15). Catalysed by inositol-phosphate phosphatase / L-galactose 1-phosphate phosphatase / histidinol-phosphatase: COCSUDRAFT_17466.
9. L-Histidinol <=> L-Histidinal. L-Histidinol + NAD+ <=> L-Histidinal + NADH + H+ (R03012, EC 1.1.1.23). Catalysed by histidinol dehydrogenase: COCSUDRAFT_11988.
10. L-Histidinal <=> L-Histidine. L-Histidinal + H2O + NAD+ <=> L-Histidine + NADH + H+ (R01163, EC 1.1.1.23). Catalysed by histidinol dehydrogenase: COCSUDRAFT_11988.

Methionine biosynthesis, aspartate => homoserine => methionine (module M00017, complete in this genome)
1. L-Aspartate <=> 4-Phospho-L-aspartate. ATP + L-Aspartate <=> ADP + 4-Phospho-L-aspartate (R00480, EC 2.7.2.4). Catalysed by aspartate kinase: COCSUDRAFT_61091; bifunctional aspartokinase / homoserine dehydrogenase 1: COCSUDRAFT_44479.
2. 4-Phospho-L-aspartate <=> L-Aspartate 4-semialdehyde. L-Aspartate 4-semialdehyde + Orthophosphate + NADP+ <=> 4-Phospho-L-aspartate + NADPH + H+ (R02291, EC 1.2.1.11). Catalysed by aspartate-semialdehyde dehydrogenase: COCSUDRAFT_29060.
3. L-Aspartate 4-semialdehyde <=> L-Homoserine. L-Homoserine + NAD+ <=> L-Aspartate 4-semialdehyde + NADH + H+ (R01773, EC 1.1.1.3). Catalysed by homoserine dehydrogenase: COCSUDRAFT_25707; bifunctional aspartokinase / homoserine dehydrogenase 1: COCSUDRAFT_44479. Alternatively: L-Homoserine + NADP+ <=> L-Aspartate 4-semialdehyde + NADPH + H+ (R01775, EC 1.1.1.3). Catalysed by homoserine dehydrogenase: COCSUDRAFT_25707; bifunctional aspartokinase / homoserine dehydrogenase 1: COCSUDRAFT_44479.
4. L-Homoserine <=> O-Succinyl-L-homoserine. Succinyl-CoA + L-Homoserine <=> CoA + O-Succinyl-L-homoserine (R01777, EC 2.3.1.46). Catalysed by homoserine O-acetyltransferase/O-succinyltransferase: COCSUDRAFT_35986.
5. O-Succinyl-L-homoserine <=> L-Cystathionine. O-Succinyl-L-homoserine + L-Cysteine <=> L-Cystathionine + Succinate (R03260, EC 2.5.1.48). Catalysed by cystathionine gamma-synthase: COCSUDRAFT_27251.
6. From the product of step 3: L-Homoserine <=> O-Phospho-L-homoserine. ATP + L-Homoserine <=> ADP + O-Phospho-L-homoserine (R01771, EC 2.7.1.39). Catalysed by homoserine kinase: COCSUDRAFT_11972.
7. O-Phospho-L-homoserine <=> L-Cystathionine. O-Phospho-L-homoserine + L-Cysteine <=> L-Cystathionine + Orthophosphate (R13363, EC 2.5.1.160). Catalysed by plant cystathionine gamma-synthase: COCSUDRAFT_27251.
8. L-Cystathionine <=> L-Homocysteine. L-Cystathionine + H2O <=> L-Homocysteine + Ammonia + Pyruvate (R01286, EC 4.4.1.13). Catalysed by cysteine-S-conjugate beta-lyase: COCSUDRAFT_37091.
9. L-Homocysteine <=> L-Methionine. 5-Methyltetrahydropteroyltri-L-glutamate + L-Homocysteine <=> Tetrahydropteroyltri-L-glutamate + L-Methionine (R04405, EC 2.1.1.14). Catalysed by 5-methyltetrahydropteroyltriglutamate--homocysteine methyltransferase: COCSUDRAFT_21995.

Heme biosynthesis, plants and bacteria, glutamate => heme (module M00121, complete in this genome)
1. L-Glutamate <=> L-Glutamyl-tRNA(Glu). tRNA(Glu) + L-Glutamate + ATP <=> L-Glutamyl-tRNA(Glu) + Diphosphate + AMP (R05578, EC 6.1.1.17). Catalysed by glutamyl-tRNA synthetase: COCSUDRAFT_12396, COCSUDRAFT_47622.
2. L-Glutamyl-tRNA(Glu) <=> (S)-4-Amino-5-oxopentanoate. L-Glutamyl-tRNA(Glu) + NADPH + H+ <=> (S)-4-Amino-5-oxopentanoate + tRNA(Glu) + NADP+ (R04109, EC 1.2.1.70). Catalysed by glutamyl-tRNA reductase: COCSUDRAFT_14561.
3. (S)-4-Amino-5-oxopentanoate <=> 5-Aminolevulinate. 5-Aminolevulinate <=> (S)-4-Amino-5-oxopentanoate (R02272, EC 5.4.3.8). Catalysed by glutamate-1-semialdehyde 2,1-aminomutase: COCSUDRAFT_29973.
4. 5-Aminolevulinate <=> Porphobilinogen. 2 5-Aminolevulinate <=> Porphobilinogen + 2 H2O (R00036, EC 4.2.1.24). Catalysed by porphobilinogen synthase: COCSUDRAFT_48948.
5. Porphobilinogen <=> Hydroxymethylbilane. 4 Porphobilinogen + H2O <=> Hydroxymethylbilane + 4 Ammonia (R00084, EC 2.5.1.61). Catalysed by hydroxymethylbilane synthase: COCSUDRAFT_53003.
6. Hydroxymethylbilane <=> Uroporphyrinogen III. Hydroxymethylbilane <=> Uroporphyrinogen III + H2O (R03165, EC 4.2.1.75). Catalysed by uroporphyrinogen-III synthase: COCSUDRAFT_37532.
7. Uroporphyrinogen III <=> Coproporphyrinogen III. Uroporphyrinogen III <=> Coproporphyrinogen III + 4 CO2 (R03197, EC 4.1.1.37). Catalysed by uroporphyrinogen decarboxylase: COCSUDRAFT_11046, COCSUDRAFT_36798.
8. Coproporphyrinogen III <=> Protoporphyrinogen IX. Coproporphyrinogen III + Oxygen <=> Protoporphyrinogen IX + 2 CO2 + 2 H2O (R03220, EC 1.3.3.3). Catalysed by coproporphyrinogen III oxidase: COCSUDRAFT_17262, COCSUDRAFT_38117.
9. Protoporphyrinogen IX <=> Protoporphyrin. Protoporphyrinogen IX + 3 Oxygen <=> Protoporphyrin + 3 Hydrogen peroxide (R03222, EC 1.3.3.4). Catalysed by protoporphyrinogen/coproporphyrinogen III oxidase: COCSUDRAFT_43582.
10. Protoporphyrin <=> Heme. Protoporphyrin + Fe2+ <=> Heme + 2 H+ (R00310, EC 4.98.1.1). Catalysed by protoporphyrin/coproporphyrin ferrochelatase: COCSUDRAFT_37848.

Leucine degradation, leucine => acetoacetate + acetyl-CoA (module M00036, complete in this genome)
1. L-Leucine <=> 4-Methyl-2-oxopentanoate. L-Leucine + 2-Oxoglutarate <=> 4-Methyl-2-oxopentanoate + L-Glutamate (R01090, EC 2.6.1.42). Catalysed by branched-chain amino acid aminotransferase: COCSUDRAFT_26582, COCSUDRAFT_63092.
2. 4-Methyl-2-oxopentanoate + Enzyme N6-(lipoyl)lysine => [Dihydrolipoyllysine-residue (2-methylpropanoyl)transferase] S-(3-methylbutanoyl)dihydrolipoyllysine. 4-Methyl-2-oxopentanoate + Thiamin diphosphate <=> 3-Methyl-1-hydroxybutyl-ThPP + CO2 (R07601, EC 1.2.4.4). Catalysed by 2-oxoisovalerate dehydrogenase E1 component subunit alpha: COCSUDRAFT_37567; 2-oxoisovalerate dehydrogenase E1 component subunit beta: COCSUDRAFT_38513. Then: 3-Methyl-1-hydroxybutyl-ThPP + Enzyme N6-(lipoyl)lysine <=> [Dihydrolipoyllysine-residue (2-methylpropanoyl)transferase] S-(3-methylbutanoyl)dihydrolipoyllysine + Thiamin diphosphate (R07602, EC 1.2.4.4). Catalysed by 2-oxoisovalerate dehydrogenase E1 component subunit alpha: COCSUDRAFT_37567; 2-oxoisovalerate dehydrogenase E1 component subunit beta: COCSUDRAFT_38513.
